One subsystem of blankName (saracardoso/Metabolic_Models), a genome-scale metabolic model of Homo sapiens: 50 reactions and 9 genes.

reaction | equation | compartment | EC | gene rule | PMID
MAR03053 | 12,15,18,21-tetracosatetraenoyl-CoA + 11 CoA + 11 H2O + 11 NAD+ + 7 O2 -> 12 acetyl-CoA + 11 H+ + 7 H2O2 + 11 NADH | peroxisome | - | - | - Closed in the default model.
MAR03054 | (9Z,12Z,15Z,18Z,21Z)-tetracosapentaenoyl-CoA + 11 CoA + 11 H2O + 11 NAD+ + 6 O2 -> 12 acetyl-CoA + 11 H+ + 6 H2O2 + 11 NADH | peroxisome | - | - | - Closed in the default model.
MAR03055 | (9Z,12Z,15Z,18Z)-tetracosatetraenoyl-CoA + 11 CoA + 11 H2O + 11 NAD+ + 11 O2 -> 12 acetyl-CoA + 3 H+ + 11 H2O2 + 11 NADH | peroxisome | - | - | - Closed in the default model.
MAR03057 | hexacosanoyl-CoA + O2 -> (2E)-hexacosenoyl-CoA + H2O2 | peroxisome | 1.3.3.6 | ACOX3 or ACOX1 | 7876265, 17458872
MAR03058 | (2E)-hexacosenoyl-CoA + H2O -> 3-hydroxyhexacosanoyl-CoA | peroxisome | 4.2.1.17 | HADHA and EHHADH and ECI1 and ECI2 | 16385454, 8902629, 9089413
MAR03059 | 3-hydroxyhexacosanoyl-CoA + NAD+ -> 3-oxohexacosanoyl-CoA + H+ + NADH | peroxisome | 1.1.1.35, 1.1.1.211 | ACAA1 and EHHADH and HSD17B4 | 16385454, 8902629, 9089413
MAR03060 | 3-oxohexacosanoyl-CoA + CoA -> acetyl-CoA + tetracosanoyl-CoA | peroxisome | 2.3.1.16 | ACAA1 and MYO5B | 1679347
MAR03062 | O2 + tetracosanoyl-CoA -> (2E)-tetracosenoyl-CoA + H2O2 | peroxisome | 1.3.3.6 | ACOX3 or ACOX1 | -
MAR03063 | (2E)-tetracosenoyl-CoA + H2O -> 3-hydroxytetracosanoyl-CoA | peroxisome | 4.2.1.17 | HADHA and EHHADH and ECI1 and ECI2 | -
MAR03064 | 3-hydroxytetracosanoyl-CoA + NAD+ -> 3-oxotetracosanoyl-CoA + H+ + NADH | peroxisome | 1.1.1.35, 1.1.1.211 | ACAA1 and EHHADH and HSD17B4 | -
MAR03065 | 3-oxotetracosanoyl-CoA + CoA -> acetyl-CoA + docosanoyl-CoA | peroxisome | 2.3.1.16 | ACAA1 and MYO5B | -
MAR03066 | docosanoyl-CoA + O2 -> (2E)-docosenoyl-CoA + H2O2 | peroxisome | 1.3.3.6 | ACOX3 or ACOX1 | -
MAR03067 | (2E)-docosenoyl-CoA + H2O -> 3-hydroxydocosanoyl-CoA | peroxisome | 4.2.1.17 | HADHA and EHHADH and ECI1 and ECI2 | -
MAR03068 | 3-hydroxydocosanoyl-CoA + NAD+ -> 3-oxodocosanoyl-CoA + H+ + NADH | peroxisome | 1.1.1.35, 1.1.1.211 | ACAA1 and EHHADH and HSD17B4 | -
MAR03069 | 3-oxodocosanoyl-CoA + CoA -> acetyl-CoA + eicosanoyl-CoA | peroxisome | 2.3.1.16 | ACAA1 and MYO5B | -
MAR03070 | eicosanoyl-CoA + O2 -> (2E)-eicosenoyl-CoA + H2O2 | peroxisome | 1.3.3.6 | ACOX3 or ACOX1 | -
MAR03071 | (2E)-eicosenoyl-CoA + H2O -> 3-hydroxyeicosanoyl-CoA | peroxisome | 4.2.1.17 | HADHA and EHHADH and ECI1 and ECI2 | -
MAR03072 | 3-hydroxyeicosanoyl-CoA + NAD+ -> 3-oxoeicosanoyl-CoA + H+ + NADH | peroxisome | 1.1.1.35, 1.1.1.211 | ACAA1 and EHHADH and HSD17B4 | -
MAR03073 | 3-oxoeicosanoyl-CoA + CoA -> acetyl-CoA + stearoyl-CoA | peroxisome | 2.3.1.16 | ACAA1 and MYO5B | -
MAR03074 | O2 + stearoyl-CoA -> (2E)-octadecenoyl-CoA + H2O2 | peroxisome | 1.3.3.6 | ACOX3 or ACOX1 | -
MAR03075 | (2E)-octadecenoyl-CoA + H2O -> 3-hydroxyoctadecanoyl-CoA | peroxisome | 4.2.1.17 | HADHA and EHHADH and ECI1 and ECI2 | -
MAR03076 | 3-hydroxyoctadecanoyl-CoA + NAD+ -> 3-oxooctadecanoyl-CoA + H+ + NADH | peroxisome | 1.1.1.35, 1.1.1.211 | ACAA1 and EHHADH and HSD17B4 | -
MAR03077 | 3-oxooctadecanoyl-CoA + CoA -> acetyl-CoA + palmitoyl-CoA | peroxisome | 2.3.1.16 | ACAA1 and MYO5B | -
MAR03078 | O2 + palmitoyl-CoA -> (2E)-hexadecenoyl-CoA + H2O2 | peroxisome | 1.3.3.6 | ACOX3 or ACOX1 | 17603022, 6240978, 7876265
MAR03079 | (2E)-hexadecenoyl-CoA + H2O -> (S)-3-hydroxyhexadecanoyl-CoA | peroxisome | 4.2.1.17 | HADHA and EHHADH and ECI1 and ECI2 | 8012501, 8188243
MAR03080 | (S)-3-hydroxyhexadecanoyl-CoA + NAD+ -> 3-oxopalmitoyl-CoA + H+ + NADH | peroxisome | 1.1.1.35, 1.1.1.211 | ACAA1 and EHHADH and HSD17B4 | 10231530, 10329704, 1550553, 1651711, 7150615, 8188243, 8687463, 9553139
MAR03081 | 3-oxopalmitoyl-CoA + CoA -> acetyl-CoA + myristoyl-CoA | peroxisome | 2.3.1.16 | ACAA1 and MYO5B | 10706581, 1121274, 1679347, 3194209, 6378901, 8241273
MAR03082 | myristoyl-CoA + O2 -> (2E)-tetradecenoyl-CoA + H2O2 | peroxisome | 1.3.3.6 | ACOX3 or ACOX1 | 17603022, 6240978, 7876265
MAR03083 | (2E)-tetradecenoyl-CoA + H2O -> (S)-3-hydroxytetradecanoyl-CoA | peroxisome | 4.2.1.17 | HADHA and EHHADH and ECI1 and ECI2 | 8012501, 8188243
MAR03084 | (S)-3-hydroxytetradecanoyl-CoA + NAD+ -> 3-oxotetradecanoyl-CoA + H+ + NADH | peroxisome | 1.1.1.35, 1.1.1.211 | ACAA1 and EHHADH and HSD17B4 | 10231530, 10329704, 1550553, 1651711, 7150615, 8188243, 8687463, 9553139
MAR03085 | 3-oxotetradecanoyl-CoA + CoA -> acetyl-CoA + lauroyl-CoA | peroxisome | 2.3.1.16 | ACAA1 and MYO5B | 1121274, 1679347, 3194209, 6378901, 8241273
MAR03086 | lauroyl-CoA + O2 -> (2E)-dodecenoyl-CoA + H2O2 | peroxisome | 1.3.3.6 | ACOX3 or ACOX1 | 17603022, 6240978, 7876265
MAR03087 | (2E)-dodecenoyl-CoA + H2O -> (S)-3-hydroxydodecanoyl-CoA | peroxisome | 4.2.1.17 | HADHA and EHHADH and ECI1 and ECI2 | 8012501, 8188243
MAR03088 | (S)-3-hydroxydodecanoyl-CoA + NAD+ -> 3-oxododecanoyl-CoA + H+ + NADH | peroxisome | 1.1.1.35, 1.1.1.211 | ACAA1 and EHHADH and HSD17B4 | 10231530, 10329704, 1550553, 1651711, 7150615, 8188243, 8687463, 9553139
MAR03089 | 3-oxododecanoyl-CoA + CoA -> acetyl-CoA + decanoyl-CoA | peroxisome | 2.3.1.16 | ACAA1 and MYO5B | 1121274, 1679347, 3194209, 6378901, 8241273
MAR03090 | decanoyl-CoA + O2 -> (2E)-decenoyl-CoA + H2O2 | peroxisome | 1.3.3.6 | ACOX3 or ACOX1 | 17603022, 6240978, 7876265
MAR03091 | (2E)-decenoyl-CoA + H2O -> (S)-hydroxydecanoyl-CoA | peroxisome | 4.2.1.17 | HADHA and EHHADH and ECI1 and ECI2 | 8012501, 8188243
MAR03092 | (S)-hydroxydecanoyl-CoA + NAD+ -> 3-oxodecanoyl-CoA + H+ + NADH | peroxisome | 1.1.1.35, 1.1.1.211 | ACAA1 and EHHADH and HSD17B4 | 10231530, 10329704, 1550553, 1651711, 7150615, 8188243, 8687463, 9553139
MAR03093 | 3-oxodecanoyl-CoA + CoA -> acetyl-CoA + octanoyl-CoA | peroxisome | 2.3.1.16 | ACAA1 and MYO5B | 1121274, 1679347, 3194209, 6378901, 8241273
MAR03094 | O2 + octanoyl-CoA -> (2E)-octenoyl-CoA + H2O2 | peroxisome | 1.3.3.6 | ACOX3 or ACOX1 | 13295225, 3597357
MAR03095 | (2E)-octenoyl-CoA + H2O -> (S)-hydroxyoctanoyl-CoA | peroxisome | 4.2.1.17 | HADHA and EHHADH and ECI1 and ECI2 | 8012501, 8188243, 13295248
MAR03096 | (S)-hydroxyoctanoyl-CoA + NAD+ -> 3-oxooctanoyl-CoA + H+ + NADH | peroxisome | 1.1.1.35, 1.1.1.211 | ACAA1 and EHHADH and HSD17B4 | 10231530, 10329704, 1550553, 1651711, 7150615, 8188243, 8687463, 9553139, 8687463
MAR03097 | 3-oxooctanoyl-CoA + CoA -> acetyl-CoA + hexanoyl-CoA | peroxisome | 2.3.1.16 | ACAA1 and MYO5B | 1121274, 1679347, 3194209, 6378901, 8241273, 1550553
MAR03098 | hexanoyl-CoA + O2 -> (2E)-hexenoyl-CoA + H2O2 | peroxisome | 1.3.3.6 | ACOX3 or ACOX1 | 13295225, 3597357
MAR03099 | (2E)-hexenoyl-CoA + H2O -> (S)-hydroxyhexanoyl-CoA | peroxisome | 4.2.1.17 | HADHA and EHHADH and ECI1 and ECI2 | 8012501, 8188243
MAR03100 | (S)-hydroxyhexanoyl-CoA + NAD+ -> 3-oxohexanoyl-CoA + H+ + NADH | peroxisome | 1.1.1.35, 1.1.1.211 | ACAA1 and EHHADH and HSD17B4 | 10231530, 10329704, 1550553, 1651711, 7150615, 8188243, 8687463, 9553139, 8687463
MAR03101 | 3-oxohexanoyl-CoA + CoA -> acetyl-CoA + butyryl-CoA | peroxisome | 2.3.1.16 | ACAA1 and MYO5B | 10806397, 1121274, 1679347, 1735445, 1979337, 2048733, 3194209, 6378901, 8241273, 1550553
MAR03102 | butyryl-CoA + O2 -> crotonyl-CoA + H2O2 | peroxisome | 1.3.3.6 | ACOX3 or ACOX1 | 13295225, 3597357
MAR03103 | crotonyl-CoA + H2O -> (S)-3-hydroxybutyryl-CoA | peroxisome | 4.2.1.17 | HADHA and EHHADH and ECI1 and ECI2 | 1735445, 8012501, 8188243, 13295248
MAR03104 | (S)-3-hydroxybutyryl-CoA + NAD+ -> acetoacetyl-CoA + H+ + NADH | peroxisome | 1.1.1.35, 1.1.1.211 | ACAA1 and EHHADH and HSD17B4 | 10231530, 10329704, 1651711, 1735445, 6773478, 7150615, 8188243, 8687463, 9553139, 8687463, 10231530

Genes: ACOX3, ACOX1, HADHA, EHHADH, ECI1, ECI2, ACAA1, HSD17B4, MYO5B

Subsystem: Beta oxidation of even-chain fatty acids (peroxisomal)